Transport, Inner Membrane in Mycobacterium icosiumassiliensis 8WA6
Subsystem of EMBL GEMs Mycobacterium icosiumassiliensis 8WA6, a genome-scale metabolic model of Mycobacterium icosiumassiliensis 8WA6. It holds 66 reactions and 15 genes.
The model file names no subsystems; reactions are grouped by the subsystem or pathway that their identifiers have in BiGG, VMH, KEGG or MetaCyc, so a group may be only a fragment of its pathway.

1. 1,2 diacylglycerol transport via flipping (periplasm to cytoplasm, n-C12:0) (12DGR120tipp)
   1,2-Diacyl-sn-glycerol (didodecanoyl, n-C12:0) [periplasm] => 1,2-Diacyl-sn-glycerol (didodecanoyl, n-C12:0) [cytosol]

2. 1,2 diacylglycerol transport via flipping (periplasm to cytoplasm, n-C14:0) (12DGR140tipp)
   1,2-Diacyl-sn-glycerol (ditetradecanoyl, n-C14:0) [periplasm] => 1,2-Diacyl-sn-glycerol (ditetradecanoyl, n-C14:0) [cytosol]

3. 1,2 diacylglycerol transport via flipping (periplasm to cytoplasm, n-C14:1) (12DGR141tipp)
   1,2-Diacyl-sn-glycerol (ditetradec-7-enoyl, n-C14:1) [periplasm] => 1,2-Diacyl-sn-glycerol (ditetradec-7-enoyl, n-C14:1) [cytosol]

4. 1,2 diacylglycerol transport via flipping (periplasm to cytoplasm, n-C16:1) (12DGR161tipp)
   1,2-Diacyl-sn-glycerol (dihexadec-9-enoyl, n-C16:1) [periplasm] => 1,2-Diacyl-sn-glycerol (dihexadec-9-enoyl, n-C16:1) [cytosol]

5. 1,2 diacylglycerol transport via flipping (periplasm to cytoplasm, n-C18:0) (12DGR180tipp)
   1,2-Diacyl-sn-glycerol (dioctadecanoyl, n-C18:0) [periplasm] => 1,2-Diacyl-sn-glycerol (dioctadecanoyl, n-C18:0) [cytosol]

6. 1,2 diacylglycerol transport via flipping (periplasm to cytoplasm, n-C18:1) (12DGR181tipp)
   1,2-Diacyl-sn-glycerol (dioctadec-11-enoyl, n-C18:1) [periplasm] => 1,2-Diacyl-sn-glycerol (dioctadec-11-enoyl, n-C18:1) [cytosol]

7. 2-Acyl-sn-glycero-3-phosphoethanolamine (n-C12:0) transporter via facilitated diffusion (periplasm) (2AGPE120tipp)
   2-Acyl-sn-glycero-3-phosphoethanolamine (n-C12:0) [periplasm] => 2-Acyl-sn-glycero-3-phosphoethanolamine (n-C12:0) [cytosol]

8. 2-Acyl-sn-glycero-3-phosphoethanolamine (n-C14:0) transporter via facilitated diffusion (periplasm) (2AGPE140tipp)
   2-Acyl-sn-glycero-3-phosphoethanolamine (n-C14:0) [periplasm] => 2-Acyl-sn-glycero-3-phosphoethanolamine (n-C14:0) [cytosol]

9. 2-Acyl-sn-glycero-3-phosphoethanolamine (n-C14:1) transporter via facilitated diffusion (periplasm) (2AGPE141tipp)
   2-Acyl-sn-glycero-3-phosphoethanolamine (n-C14:1) [periplasm] => 2-Acyl-sn-glycero-3-phosphoethanolamine (n-C14:1) [cytosol]

10. 2-Acyl-sn-glycero-3-phosphoethanolamine (n-C16:0) transporter via facilitated diffusion (periplasm) (2AGPE160tipp)
   2-Acyl-sn-glycero-3-phosphoethanolamine (n-C16:0) [periplasm] => 2-Acyl-sn-glycero-3-phosphoethanolamine (n-C16:0) [cytosol]

11. 2-Acyl-sn-glycero-3-phosphoethanolamine (n-C16:1) transporter via facilitated diffusion (periplasm) (2AGPE161tipp)
   2-Acyl-sn-glycero-3-phosphoethanolamine (n-C16:1) [periplasm] => 2-Acyl-sn-glycero-3-phosphoethanolamine (n-C16:1) [cytosol]

12. 2-Acyl-sn-glycero-3-phosphoethanolamine (n-C18:0) transporter via facilitated diffusion (periplasm) (2AGPE180tipp)
   2-Acyl-sn-glycero-3-phosphoethanolamine (n-C18:0) [periplasm] => 2-Acyl-sn-glycero-3-phosphoethanolamine (n-C18:0) [cytosol]

13. 2-Acyl-sn-glycero-3-phosphoglycerol (n-C12:0) transporter via facilitated diffusion (periplasm) (2AGPG120tipp)
   2-Acyl-sn-glycero-3-phosphoglycerol (n-C12:0) [periplasm] => 2-Acyl-sn-glycero-3-phosphoglycerol (n-C12:0) [cytosol]

14. 2-Acyl-sn-glycero-3-phosphoglycerol (n-C14:0) transporter via facilitated diffusion (periplasm) (2AGPG140tipp)
   2-Acyl-sn-glycero-3-phosphoglycerol (n-C14:0) [periplasm] => 2-Acyl-sn-glycero-3-phosphoglycerol (n-C14:0) [cytosol]

15. 2-Acyl-sn-glycero-3-phosphoglycerol (n-C14:1) transporter via facilitated diffusion (periplasm) (2AGPG141tipp)
   2-Acyl-sn-glycero-3-phosphoglycerol (n-C14:1) [periplasm] => 2-Acyl-sn-glycero-3-phosphoglycerol (n-C14:1) [cytosol]

16. 2-Acyl-sn-glycero-3-phosphoglycerol (n-C16:0) transporter via facilitated diffusion (periplasm) (2AGPG160tipp)
   2-Acyl-sn-glycero-3-phosphoglycerol (n-C16:0) [periplasm] => 2-Acyl-sn-glycero-3-phosphoglycerol (n-C16:0) [cytosol]

17. 2-Acyl-sn-glycero-3-phosphoglycerol (n-C16:1) transporter via facilitated diffusion (periplasm) (2AGPG161tipp)
   2-Acyl-sn-glycero-3-phosphoglycerol (n-C16:1) [periplasm] => 2-Acyl-sn-glycero-3-phosphoglycerol (n-C16:1) [cytosol]

18. 2-Acyl-sn-glycero-3-phosphoglycerol (n-C18:0) transporter via facilitated diffusion (periplasm) (2AGPG180tipp)
   2-Acyl-sn-glycero-3-phosphoglycerol (n-C18:0) [periplasm] => 2-Acyl-sn-glycero-3-phosphoglycerol (n-C18:0) [cytosol]

19. 2-Acyl-sn-glycero-3-phosphoglycerol (n-C18:1) transporter via facilitated diffusion (periplasm) (2AGPG181tipp)
   2-Acyl-sn-glycero-3-phosphoglycerol (n-C18:1) [periplasm] => 2-Acyl-sn-glycero-3-phosphoglycerol (n-C18:1) [cytosol]

20. 4 hydroxyphenylacetate transport in via proton symport periplasm (4HOXPACt2pp)
   H+ [periplasm] + 4-Hydroxyphenylacetate [periplasm] => H+ [cytosol] + 4-Hydroxyphenylacetate [cytosol]
   Genes: WP_067972902.1 or WP_067975708.1

21. Arginine/agmatine antiport (periplasm) (ARGAGMt7pp)
   Agmatine [cytosol] + L-Arginine [periplasm] <=> L-Arginine [cytosol] + Agmatine [periplasm]

22. Butyrate transport via proton symport, reversible (periplasm) (BUTt2rpp)
   Butyrate (n-C4:0) [periplasm] + H+ [periplasm] <=> Butyrate (n-C4:0) [cytosol] + H+ [cytosol]
   Genes: WP_067970924.1

23. Calcium transport via ABC system (periplasm) (CA2abcpp), EC 3.6.3.8
   ATP [cytosol] + H2O [cytosol] + Calcium [periplasm] => ADP [cytosol] + Calcium [cytosol] + H+ [cytosol] + Phosphate [cytosol]
   Genes: WP_067972232.1

24. Catechol transport via diffusion   periplasm (CATECHOLtpp)
   Catechol [periplasm] <=> Catechol [cytosol]

25. L-carnitine transport via ABC system (periplasm) (CRNabcpp)
   ATP [cytosol] + H2O [cytosol] + L-Carnitine [periplasm] => ADP [cytosol] + L-Carnitine [cytosol] + H+ [cytosol] + Phosphate [cytosol]

26. L-carnitine outward transport (H+ antiport) (CRNt2rpp)
   L-Carnitine [periplasm] + H+ [periplasm] <=> L-Carnitine [cytosol] + H+ [cytosol]
   Genes: WP_067975061.1

27. D-carnitine transport via ABC system (periplasm) (CRNDabcpp)
   ATP [cytosol] + H2O [cytosol] + D-Carnitine [periplasm] => ADP [cytosol] + D-Carnitine [cytosol] + H+ [cytosol] + Phosphate [cytosol]

28. D-carnitine outward transport (H+ antiport) (CRNDt2rpp)
   D-Carnitine [periplasm] + H+ [periplasm] <=> D-Carnitine [cytosol] + H+ [cytosol]
   Genes: WP_067975061.1

29. Crotonobetaine transport via ABC system (periplasm) (CTBTabcpp)
   ATP [cytosol] + H2O [cytosol] + Crotonobetaine [periplasm] => ADP [cytosol] + Crotonobetaine [cytosol] + H+ [cytosol] + Phosphate [cytosol]

30. Cronobetaine outward transport (H+ antiport) (CTBTt2rpp)
   Crotonobetaine [periplasm] + H+ [periplasm] <=> Crotonobetaine [cytosol] + H+ [cytosol]
   Genes: WP_067975061.1

31. Cyanate transport via proton symport (periplasm) (CYNTt2pp)
   Cyanate [periplasm] + H+ [periplasm] => Cyanate [cytosol] + H+ [cytosol]
   Genes: WP_096867506.1

32. Iron (II) transport via ABC system (GTP) (periplasm) (FE2Gabcpp)
   GTP [cytosol] + H2O [cytosol] + Fe2+ [periplasm] => Fe2+ [cytosol] + GDP [cytosol] + H+ [cytosol] + Phosphate [cytosol]
   Genes: WP_067971519.1

33. Iron (III) transport via ABC system (GTP) (periplasm) (FE3Gabcpp)
   GTP [cytosol] + H2O [cytosol] + Fe3+ [periplasm] => Fe3+ [cytosol] + GDP [cytosol] + H+ [cytosol] + Phosphate [cytosol]
   Genes: WP_067971519.1

34. Enterochelin transport2 via ABC system periplasm (FEENTER2tpp)
   ATP [cytosol] + Enterochelin [cytosol] + H2O [cytosol] => ADP [cytosol] + H+ [cytosol] + Phosphate [cytosol] + Enterochelin [periplasm]
   Genes: WP_078058422.1

35. Formamide transport (FOAMtrpp)
   Formamide [cytosol] <=> Formamide [periplasm]

36. L-glutamine transport via ABC system (periplasm) (GLNabcpp), EC 3.6.3.21
   ATP [cytosol] + H2O [cytosol] + L-Glutamine [periplasm] => ADP [cytosol] + L-Glutamine [cytosol] + H+ [cytosol] + Phosphate [cytosol]
   Genes: WP_067973733.1 and WP_067976853.1

37. H2O transport via diffusion (periplasm) (H2Otpp)
   H2O [periplasm] <=> H2O [cytosol]
   Genes: none (spontaneous)

38. Hexanoate transport via proton symport, reversible (periplasm) (HEXt2rpp)
   H+ [periplasm] + Hexanoate (n-C6:0) [periplasm] <=> H+ [cytosol] + Hexanoate (n-C6:0) [cytosol]
   Genes: WP_067970924.1

39. L-lysine transport via ABC system (periplasm) (LYSabcpp), EC 3.6.3.21
   ATP [cytosol] + H2O [cytosol] + L-Lysine [periplasm] => ADP [cytosol] + H+ [cytosol] + L-Lysine [cytosol] + Phosphate [cytosol]
   Genes: WP_067973733.1 and WP_067976853.1

40. Manganese (Mn+2) transport in via proton symport (periplasm) (MNt2pp)
   H+ [periplasm] + Mn2+ [periplasm] => H+ [cytosol] + Mn2+ [cytosol]
   Genes: WP_096867447.1

41. Phosphatidate transport via ABC system (n-C12:0, periplasm) (PA120abcpp)
   ATP [cytosol] + H2O [cytosol] + 1,2-didodecanoyl-sn-glycerol 3-phosphate [cytosol] => ADP [cytosol] + H+ [cytosol] + Phosphate [cytosol] + 1,2-didodecanoyl-sn-glycerol 3-phosphate [periplasm]
   Genes: WP_078058773.1 or WP_096867604.1

42. Phosphatidate transport via ABC system (n-C14:0, periplasm) (PA140abcpp)
   ATP [cytosol] + H2O [cytosol] + 1,2-ditetradecanoyl-sn-glycerol 3-phosphate [cytosol] => ADP [cytosol] + H+ [cytosol] + Phosphate [cytosol] + 1,2-ditetradecanoyl-sn-glycerol 3-phosphate [periplasm]
   Genes: WP_078058773.1 or WP_096867604.1

43. Phosphatidate transport via ABC system (n-C14:1, periplasm) (PA141abcpp)
   ATP [cytosol] + H2O [cytosol] + 1,2-ditetradec-7-enoyl-sn-glycerol 3-phosphate [cytosol] => ADP [cytosol] + H+ [cytosol] + Phosphate [cytosol] + 1,2-ditetradec-7-enoyl-sn-glycerol 3-phosphate [periplasm]
   Genes: WP_078058773.1 or WP_096867604.1

44. Phosphatidate transport via ABC system (n-C16:1, periplasm) (PA161abcpp)
   ATP [cytosol] + H2O [cytosol] + 1,2-dihexadec-9-enoyl-sn-glycerol 3-phosphate [cytosol] => ADP [cytosol] + H+ [cytosol] + Phosphate [cytosol] + 1,2-dihexadec-9-enoyl-sn-glycerol 3-phosphate [periplasm]
   Genes: WP_078058773.1 or WP_096867604.1

45. Phosphatidate transport via ABC system (n-C18:0, periplasm) (PA180abcpp)
   ATP [cytosol] + H2O [cytosol] + 1,2-dioctadecanoyl-sn-glycerol 3-phosphate [cytosol] => ADP [cytosol] + H+ [cytosol] + Phosphate [cytosol] + 1,2-dioctadecanoyl-sn-glycerol 3-phosphate [periplasm]
   Genes: WP_078058773.1 or WP_096867604.1

46. Phosphatidate transport via ABC system (n-C18:1, periplasm) (PA181abcpp)
   ATP [cytosol] + H2O [cytosol] + 1,2-dioctadec-11-enoyl-sn-glycerol 3-phosphate [cytosol] => ADP [cytosol] + H+ [cytosol] + Phosphate [cytosol] + 1,2-dioctadec-11-enoyl-sn-glycerol 3-phosphate [periplasm]
   Genes: WP_078058773.1 or WP_096867604.1

47. Phosphatidylethanolamine transport via ABC system (n-C12:0, periplasm) (PE120abcpp)
   ATP [cytosol] + H2O [cytosol] + Phosphatidylethanolamine (didodecanoyl, n-C12:0) [cytosol] => ADP [cytosol] + H+ [cytosol] + Phosphate [cytosol] + Phosphatidylethanolamine (didodecanoyl, n-C12:0) [periplasm]
   Genes: WP_078058422.1 or WP_078058773.1 or WP_096867604.1

48. Phosphatidylethanolamine transport via ABC system (n-C14:0, periplasm) (PE140abcpp)
   ATP [cytosol] + H2O [cytosol] + Phosphatidylethanolamine (ditetradecanoyl, n-C14:0) [cytosol] => ADP [cytosol] + H+ [cytosol] + Phosphate [cytosol] + Phosphatidylethanolamine (ditetradecanoyl, n-C14:0) [periplasm]
   Genes: WP_078058773.1 or WP_096867604.1

49. Phosphatidylethanolamine transport via ABC system (n-C14:1, periplasm) (PE141abcpp)
   ATP [cytosol] + H2O [cytosol] + Phosphatidylethanolamine (ditetradec-7-enoyl, n-C14:1) [cytosol] => ADP [cytosol] + H+ [cytosol] + Phosphate [cytosol] + Phosphatidylethanolamine (ditetradec-7-enoyl, n-C14:1) [periplasm]
   Genes: WP_078058773.1 or WP_096867604.1

50. Phosphatidylethanolamine transport via ABC system (n-C16:0, periplasm) (PE160abcpp)
   ATP [cytosol] + H2O [cytosol] + Phosphatidylethanolamine (dihexadecanoyl, n-C16:0) [cytosol] => ADP [cytosol] + H+ [cytosol] + Phosphate [cytosol] + Phosphatidylethanolamine (dihexadecanoyl, n-C16:0) [periplasm]
   Genes: WP_078058422.1 or WP_078058773.1 or WP_096867604.1

51. Phosphatidylethanolamine transport via ABC system (n-C16:1, periplasm) (PE161abcpp)
   ATP [cytosol] + H2O [cytosol] + Phosphatidylethanolamine (dihexadec-9enoyl, n-C16:1) [cytosol] => ADP [cytosol] + H+ [cytosol] + Phosphate [cytosol] + Phosphatidylethanolamine (dihexadec-9enoyl, n-C16:1) [periplasm]
   Genes: WP_078058422.1 or WP_078058773.1 or WP_096867604.1

52. Phosphatidylethanolamine transport via ABC system (n-C18:0, periplasm) (PE180abcpp)
   ATP [cytosol] + H2O [cytosol] + Phosphatidylethanolamine (dioctadecanoyl, n-C18:0) [cytosol] => ADP [cytosol] + H+ [cytosol] + Phosphate [cytosol] + Phosphatidylethanolamine (dioctadecanoyl, n-C18:0) [periplasm]
   Genes: WP_078058422.1 or WP_078058773.1 or WP_096867604.1

53. Phosphatidylglycerol transport via ABC system (n-C12:0, periplasm) (PG120abcpp)
   ATP [cytosol] + H2O [cytosol] + Phosphatidylglycerol (didodecanoyl, n-C12:0) [cytosol] => ADP [cytosol] + H+ [cytosol] + Phosphate [cytosol] + Phosphatidylglycerol (didodecanoyl, n-C12:0) [periplasm]
   Genes: WP_078058773.1 or WP_096867604.1

54. Phosphatidylglycerol transport via ABC system (n-C14:0, periplasm) (PG140abcpp)
   ATP [cytosol] + H2O [cytosol] + Phosphatidylglycerol (ditetradecanoyl, n-C14:0) [cytosol] => ADP [cytosol] + H+ [cytosol] + Phosphate [cytosol] + Phosphatidylglycerol (ditetradecanoyl, n-C14:0) [periplasm]
   Genes: WP_078058773.1 or WP_096867604.1

55. Phosphatidylglycerol transport via ABC system (n-C14:1, periplasm) (PG141abcpp)
   ATP [cytosol] + H2O [cytosol] + Phosphatidylglycerol (ditetradec-7-enoyl, n-C14:1) [cytosol] => ADP [cytosol] + H+ [cytosol] + Phosphate [cytosol] + Phosphatidylglycerol (ditetradec-7-enoyl, n-C14:1) [periplasm]
   Genes: WP_078058773.1 or WP_096867604.1

56. Phosphatidylglycerol transport via ABC system (n-C16:0, periplasm) (PG160abcpp)
   ATP [cytosol] + H2O [cytosol] + Phosphatidylglycerol (dihexadecanoyl, n-C16:0) [cytosol] => ADP [cytosol] + H+ [cytosol] + Phosphate [cytosol] + Phosphatidylglycerol (dihexadecanoyl, n-C16:0) [periplasm]
   Genes: WP_078058773.1 or WP_096867604.1

57. Phosphatidylglycerol transport via ABC system (n-C16:1, periplasm) (PG161abcpp)
   ATP [cytosol] + H2O [cytosol] + Phosphatidylglycerol (dihexadec-9-enoyl, n-C16:1) [cytosol] => ADP [cytosol] + H+ [cytosol] + Phosphate [cytosol] + Phosphatidylglycerol (dihexadec-9-enoyl, n-C16:1) [periplasm]
   Genes: WP_078058773.1 or WP_096867604.1

58. Phosphatidylglycerol transport via ABC system (n-C18:0, periplasm) (PG180abcpp)
   ATP [cytosol] + H2O [cytosol] + Phosphatidylglycerol (dioctadecanoyl, n-C18:0) [cytosol] => ADP [cytosol] + H+ [cytosol] + Phosphate [cytosol] + Phosphatidylglycerol (dioctadecanoyl, n-C18:0) [periplasm]
   Genes: WP_078058773.1 or WP_096867604.1

59. Phosphatidylglycerol transport via ABC system (n-C18:1, periplasm) (PG181abcpp)
   ATP [cytosol] + H2O [cytosol] + Phosphatidylglycerol (dioctadec-11-enoyl, n-C18:1) [cytosol] => ADP [cytosol] + H+ [cytosol] + Phosphate [cytosol] + Phosphatidylglycerol (dioctadec-11-enoyl, n-C18:1) [periplasm]
   Genes: WP_078058773.1 or WP_096867604.1

60. Protoheme transport via ABC system (periplasm) (PHEMEabcpp), EC 3.6.3.41
   ATP [cytosol] + H2O [cytosol] + Protoheme [cytosol] => ADP [cytosol] + H+ [cytosol] + Phosphate [cytosol] + Protoheme [periplasm]

61. L-proline reversible transport via proton symport (periplasm) (PROt2rpp)
   H+ [periplasm] + L-Proline [periplasm] <=> H+ [cytosol] + L-Proline [cytosol]
   Genes: WP_067975061.1

62. P XYLtpp (P_XYLtpp)
   P-methyltoluene [periplasm] <=> P-methyltoluene [cytosol]

63. Salmochelin S4 transport via ABC system periplasm (SALCHS4abcpp)
   ATP [cytosol] + H2O [cytosol] + Salmochelin-S4 [cytosol] => ADP [cytosol] + H+ [cytosol] + Phosphate [cytosol] + Salmochelin-S4 [periplasm]
   Genes: WP_078058422.1

64. Vanillateproton symport transport (VANKpp)
   H+ [periplasm] + Vanillate [periplasm] <=> H+ [cytosol] + Vanillate [cytosol]
   Genes: WP_096867610.1

65. Arsenate reversible transport via symport (periplasm) (ASO4rt2rpp)
   H+ [periplasm] + Arsenate [periplasm] <=> Arsenate [cytosol] + H+ [cytosol]

66. Arsenate transporter via sodium antiport (periplasm) (ASO4t4pp)
   Arsenate [cytosol] + Sodium [periplasm] => Sodium [cytosol] + Arsenate [periplasm]
   Genes: WP_067975961.1

Genes: WP_067972902.1, WP_067975708.1, WP_067975961.1, WP_067970924.1, WP_067972232.1, WP_067975061.1, WP_096867506.1, WP_067971519.1, WP_078058422.1, WP_067973733.1, WP_067976853.1, WP_096867447.1, WP_078058773.1, WP_096867604.1, WP_096867610.1